One subsystem of Path2Models BMID000000141826, a genome-scale metabolic model of Desulfotomaculum carboxydivorans (strain DSM 14880 / VKM B-2319 / CO-1-SRB): 6 reactions and 19 genes.
The model assigns no subsystems; reactions are grouped by the KEGG pathway of their KEGG reaction, so a group may be only a fragment of its pathway. Arrows are two-way because the pipeline did not curate directions.

1. ATP:D-glucose 6-phosphotransferase, EC 2.7.1.1, 2.7.1.2
   H(+) + beta-D-glucose 6-phosphate(2-) + ADP <=> ATP + D-glucopyranose  (intracellular)
   Genes: Desca_2521

2. dTDP-6-deoxy-L-talose:NADP+ 4-oxidoreductase, EC 1.1.1.133, 1.1.1.134
   H(+) + dTDP-4-dehydro-6-deoxy-L-mannose(2-) + NADPH <=> NADP(+) + dTDP-6-deoxy-beta-L-mannose  (intracellular)
   Genes: Desca_0882 or Desca_2616 or MetaCyc_GHXC_932_MONOMER or MetaCyc_GHXC_2704_MONOMER

3. dTDP-4-dehydro-6-deoxy-D-glucose 3,5-epimerase, EC 5.1.3.13
   dTDP-4-dehydro-6-deoxy-L-mannose(2-) <=> dTDP-4-dehydro-6-deoxy-alpha-D-glucose  (intracellular)
   Genes: Desca_0881 or Desca_2614 or MetaCyc_GHXC_931_MONOMER or MetaCyc_GHXC_2702_MONOMER

4. dTDPglucose 4,6-hydro-lyase, EC 4.2.1.46
   H2O + dTDP-4-dehydro-6-deoxy-alpha-D-glucose <=> dTDP-alpha-D-glucose  (intracellular)
   Genes: Desca_2613 or MetaCyc_GHXC_933_MONOMER or MetaCyc_GHXC_1484_MONOMER or MetaCyc_GHXC_1485_MONOMER or MetaCyc_GHXC_2701_MONOMER

5. dTTP:alpha-D-glucose-1-phosphate thymidylyltransferase, EC 2.7.7.24, 2.7.7.33
   H(+) + diphosphate(3-) + dTDP-alpha-D-glucose <=> H(+) + dTTP(3-) + alpha-D-glucose 1-phosphate(2-)  (intracellular)
   Genes: Desca_0879 or Desca_2615 or MetaCyc_GHXC_929_MONOMER or MetaCyc_GHXC_2703_MONOMER

6. alpha-D-Glucose 1-phosphate 1,6-phosphomutase, EC 5.4.2.2, 5.4.2.5
   beta-D-glucose 6-phosphate(2-) <=> alpha-D-glucose 1-phosphate(2-)  (intracellular)
   Genes: Desca_2159

Subsystem: Streptomycin biosynthesis